Ochrobactrum_A_rhizosphaerae_MAG_03__testmultiplegenomes.RAST.fbamodel (TheMEMOLab/SalmonMicrobialGenomeAtlas_SMGA): Thiamine metabolism
Organism: an organism or community that the file does not name
8 reactions and 9 genes.
The model file names no subsystems; reactions are grouped by the subsystem or pathway that their identifiers have in BiGG, VMH, KEGG or MetaCyc, so a group may be only a fragment of its pathway.

1. ATP thiamine diphosphotransferase, EC 2.7.6.2
   ATP + Thiamin -> AMP + TPP + H+  (cytosol_0)
   Genes: Ochrobactrum_A_rhizosphaerae_MAG_03__testmultiplegenomes.RAST.CDS.2189

2. Thiamin hydrolase, EC 3.5.99.2
   H2O + Thiamin -> H+ + Toxopyrimidine + 4-Methyl-5--2-hydroxyethyl-thiazole  (cytosol_0)
   Genes: Ochrobactrum_A_rhizosphaerae_MAG_03__testmultiplegenomes.RAST.CDS.2602 or Ochrobactrum_A_rhizosphaerae_MAG_03__testmultiplegenomes.RAST.CDS.1248

3. ATP:4-amino-5-hydroxymethyl-2-methylpyrimidine 5-phosphotransferase, EC 2.7.1.49
   ATP + Toxopyrimidine -> ADP + H+ + 4-Amino-5-phosphomethyl-2-methylpyrimidine  (cytosol_0)
   Genes: Ochrobactrum_A_rhizosphaerae_MAG_03__testmultiplegenomes.RAST.CDS.2596

4. ATP:4-amino-2-methyl-5-phosphomethylpyrimidine phosphotransferase, EC 2.7.4.7
   ATP + H+ + 4-Amino-5-phosphomethyl-2-methylpyrimidine -> ADP + 4-Amino-2-methyl-5-diphosphomethylpyrimidine  (cytosol_0)
   Genes: Ochrobactrum_A_rhizosphaerae_MAG_03__testmultiplegenomes.RAST.CDS.2596

5. 2 methyl 4 amino 5 hydroxymethylpyrimidine diphosphate 4 methyl 5 2 phosphoethyl thiazole 2 methyl 4 aminopyridine 5 methenyltransferase, EC 2.5.1.3
   4-Methyl-5--2-phosphoethyl-thiazole + 4-Amino-2-methyl-5-diphosphomethylpyrimidine -> PPi + Thiamine phosphate  (cytosol_0)
   Genes: Ochrobactrum_A_rhizosphaerae_MAG_03__testmultiplegenomes.RAST.CDS.2600 or Ochrobactrum_A_rhizosphaerae_MAG_03__testmultiplegenomes.RAST.CDS.991

6. thiamine phosphate diphosphorylase, EC 2.5.1.3
   2 H+ + 4-Amino-2-methyl-5-diphosphomethylpyrimidine + 2-(2-Carboxy-4-methylthiazol-5-yl)ethyl phosphate -> CO2 + PPi + Thiamine phosphate  (cytosol_0)
   Genes: Ochrobactrum_A_rhizosphaerae_MAG_03__testmultiplegenomes.RAST.CDS.2600 or Ochrobactrum_A_rhizosphaerae_MAG_03__testmultiplegenomes.RAST.CDS.991

7. 1-Deoxy-D-xylulose-5-phosphate pyruvate-lyase (carboxylating), EC 2.2.1.7
   Pyruvate + H+ + Glyceraldehyde3-phosphate -> CO2 + 1-deoxy-D-xylulose5-phosphate  (cytosol_0)
   Genes: Ochrobactrum_A_rhizosphaerae_MAG_03__testmultiplegenomes.RAST.CDS.3208 or Ochrobactrum_A_rhizosphaerae_MAG_03__testmultiplegenomes.RAST.CDS.1293

8. glycine oxidase, EC 1.4.3.19
   O2 + Glycine -> H2O2 + Iminoglycine  (cytosol_0)
   Genes: Ochrobactrum_A_rhizosphaerae_MAG_03__testmultiplegenomes.RAST.CDS.2597